TBepimetabat2973Balanced (celawson87/reverseEcology): Experimental tye|Heme and Siroheme Biosynthesis
Organism: an organism or community that the file does not name
5 reactions and 4 genes.

- 4 H+ + UroporphyrinogenI <-> 4 CO2 + CoproporphyrinogenI in the cytoplasm. Uroporphyrinogen I carboxy-lyase (EC 4.1.1.37), encoded by kb|g.236053.CDS.734.
- 4 H+ + UroporphyrinogenIII <-> 4 CO2 + CoproporphyrinogenIII in the cytoplasm. Uroporphyrinogen-III carboxy-lyase (EC 4.1.1.37), encoded by kb|g.236053.CDS.734.
- 2 H+ + O2 + CoproporphyrinogenIII <-> 2 H2O + 2 CO2 + ProtoporphyrinogenIX in the cytoplasm. Coproporphyrinogen:oxygen oxidoreductase(decarboxylating) (EC 1.3.3.3), encoded by kb|g.236053.CDS.425.
- 3 O2 + 2 ProtoporphyrinogenIX <-> 6 H2O + 2 Protoporphyrin in the cytoplasm. Protoporphyrinogen-IX:oxygen oxidoreductase (EC 1.3.3.4), encoded by kb|g.236053.CDS.736.
- H2O + 4 Porphobilinogen -> 4 NH3 + Hydroxymethylbilane in the cytoplasm. Porphobilinogen ammonia-lyase (polymerizing) (EC 2.5.1.61, 4.3.1.8), encoded by kb|g.236053.CDS.364.

Genes: kb|g.236053.CDS.734, kb|g.236053.CDS.364, kb|g.236053.CDS.736, kb|g.236053.CDS.425